AAA023D18_SEED_model (joshamilton/Hamilton_acI_2017): Valine, leucine and isoleucine biosynthesis
Organism: an organism or community that the file does not name
5 reactions and 2 genes.
The model file names no subsystems; reactions are grouped by the subsystem or pathway that their identifiers have in BiGG, VMH, KEGG or MetaCyc, so a group may be only a fragment of its pathway.

1. 3-Isopropylmalate:NAD+ oxidoreductase, EC 1.1.1.85
   NAD + 3-Isopropylmalate ⇌ 2-isopropyl-3-oxosuccinate + H+ + NADH  (cytosol_0)
   Genes: AAA023D18_CDS_1357

2. 2-Oxo-4-methyl-3-carboxypentanoate decarboxylation
   2-isopropyl-3-oxosuccinate + H+ → CO2 + 4MOP  (cytosol_0)
   Genes: unknown gene

3. 2 3 Dihydroxy 3 methylpentanoate NADP oxidoreductase, EC 1.1.1.86
   NADP + 2,3-Dihydroxy-3-methylvalerate ⇌ H+ + (R)-3-Hydroxy-3-methyl-2-oxopentanoate + NADPH  (cytosol_0)
   Genes: AAA023D18_CDS_1359

4. (S)-2-Aceto-2-hydroxybutanoate:NADP+ oxidoreductase (isomerizing), EC 5.4.99.3
   2-Aceto-2-hydroxybutanoate ⇌ (R)-3-Hydroxy-3-methyl-2-oxopentanoate  (cytosol_0)
   Genes: AAA023D18_CDS_1359

5. 2 3 Dihydroxy 3 methylbutanoate NADP oxidoreductase, EC 1.1.1.86
   NADP + 2,3-Dihydroxy-isovalerate ⇌ H+ + 2-Oxo-3-hydroxyisovalerate + NADPH  (cytosol_0)
   Genes: AAA023D18_CDS_1359

Genes: AAA023D18_CDS_1357, AAA023D18_CDS_1359